One subsystem of output_pathwaytools_LF82 (PaulineGHG/aucomana), a genome-scale metabolic model of an organism or community that the file does not name: 3 reactions and 4 genes.

1. Galactokinase
   α-D-galactopyranose + ATP <=> H+ + α-D-galactose 1-phosphate + ADP  (cytosol)
   Genes: LF82_0794

2. UTP--glucose-1-phosphate uridylyltransferase
   α-D-glucopyranose 1-phosphate + H+ + UTP <=> UDP-α-D-glucose + diphosphate  (cytosol)
   Genes: (LF82_0793) or (LF82_0800)

3. UDP-glucose 4-epimerase
   UDP-α-D-glucose <=> UDP-α-D-galactose  (cytosol)
   Genes: LF82_0792

Genes: LF82_0794, LF82_0793, LF82_0800, LF82_0792

Subsystem: stachyose degradation